# Efferocytosis - Agaricus bisporus var. bisporus H97
KEGG pathway abv04148
Organism: Agaricus bisporus var. bisporus H97 (Eukaryotes > Fungi > Basidiomycetes > Agaricomycetes)
Genes are placed on KEGG's reference pathway by orthology. The organism may not use every step.
Class: Cellular Processes > Transport and catabolism

Interactions and regulation (reference wiring, genes placed by orthology):
* AGABI2DRAFT_185198 binds AGABI2DRAFT_190658.
* AGABI2DRAFT_185198 changes state to Phosphatidylserine.
* AGABI2DRAFT_189513 binds AGABI2DRAFT_179862 group (AGABI2DRAFT_179862, AGABI2DRAFT_73334, AGABI2DRAFT_221648, AGABI2DRAFT_148319, AGABI2DRAFT_208148, AGABI2DRAFT_176125, AGABI2DRAFT_147551).
* AGABI2DRAFT_177482 inhibits AGABI2DRAFT_194216/AGABI2DRAFT_195979.
* AGABI2DRAFT_194216/AGABI2DRAFT_195979 indirectly induces expression of AGABI2DRAFT_183521.
* AGABI2DRAFT_193571/AGABI2DRAFT_190426/AGABI2DRAFT_193676 changes state to L-Arginine.
* AGABI2DRAFT_148319 group (AGABI2DRAFT_148319, AGABI2DRAFT_208148, AGABI2DRAFT_176125, AGABI2DRAFT_147551, AGABI2DRAFT_187742, AGABI2DRAFT_229096) binds AGABI2DRAFT_133199/AGABI2DRAFT_189775.

Genes:
* AGABI2DRAFT_176573 (AGABI2DRAFT176573): hypothetical protein [K04718; EC 2.7.1.91]
* AGABI2DRAFT_194216 (AGABI2DRAFT194216): hypothetical protein [K04371; EC 2.7.11.24]
* AGABI2DRAFT_195979 (AGABI2DRAFT195979): hypothetical protein [K04371; EC 2.7.11.24]
* AGABI2DRAFT_183521 (AGABI2DRAFT183521): Ca-transporting ATPase [K05853; EC 7.2.2.10]
* AGABI2DRAFT_41003 (AGABI2DRAFT41003): hypothetical protein [K04441; EC 2.7.11.24]
* AGABI2DRAFT_177482 (AGABI2DRAFT177482): hypothetical protein [K04459; EC 3.1.3.16, 3.1.3.48]
* AGABI2DRAFT_185198 (AGABI2DRAFT185198): aminophospholipid-transporting P-type ATPase [K14802; EC 7.6.2.1]
* AGABI2DRAFT_190658 (AGABI2DRAFT190658): hypothetical protein [K26935]
* AGABI2DRAFT_189513 (AGABI2DRAFT189513): GTP-binding protein RAB5 [K07888, K07889]
* AGABI2DRAFT_179862 (AGABI2DRAFT179862): hypothetical protein [K20177]
* AGABI2DRAFT_73334 (AGABI2DRAFT73334): hypothetical protein [K20177]
* AGABI2DRAFT_221648 (AGABI2DRAFT221648): hypothetical protein [K20178]
* AGABI2DRAFT_148319 (AGABI2DRAFT148319): hypothetical protein [K20179]
* AGABI2DRAFT_208148 (AGABI2DRAFT208148): hypothetical protein [K20180]
* AGABI2DRAFT_176125 (AGABI2DRAFT176125): hypothetical protein [K20181]
* AGABI2DRAFT_147551 (AGABI2DRAFT147551): hypothetical protein [K20182]
* AGABI2DRAFT_187742 (AGABI2DRAFT187742): hypothetical protein [K20183]
* AGABI2DRAFT_229096 (AGABI2DRAFT229096): hypothetical protein [K20184]
* AGABI2DRAFT_133199 (AGABI2DRAFT133199): hypothetical protein [K07897; EC 3.6.5.2]
* AGABI2DRAFT_189775 (AGABI2DRAFT189775): hypothetical protein [K07897; EC 3.6.5.2]
* AGABI2DRAFT_193571 (AGABI2DRAFT193571): hypothetical protein [K23678]
* AGABI2DRAFT_190426 (AGABI2DRAFT190426): hypothetical protein [K23678]
* AGABI2DRAFT_193676 (AGABI2DRAFT193676): hypothetical protein [K23678]
* AGABI2DRAFT_190399 (AGABI2DRAFT190399): arginase [K01476; EC 3.5.3.1]
* AGABI2DRAFT_190100 (AGABI2DRAFT190100): ornithine decarboxylase [K01581; EC 4.1.1.17]
* RIP1 (AGABI2DRAFT61124): RIP1 ubiquinol-cytochrome-c reductase [K00411; EC 7.1.1.8]
* AGABI2DRAFT_204141 (AGABI2DRAFT204141): hypothetical protein [K01052; EC 3.1.1.13]
